Model Exported from COBRA Toolbox (aitorres2/Analysis-of-Metabolic-Interactions-in-a-Synthetic-Consortium-Including-Butyrogenic-Gut-Microbes): Reactions with no subsystem (part 6 of 7)
Organism: Lacticaseibacillus paracasei
1105 reactions and 700 genes.

- ATP [cytosol] + Coenzyme A [cytosol] + H+ [periplasm] + Tetradecanoate (n-C14:0) [periplasm] → AMP [cytosol] + H+ [cytosol] + Diphosphate [cytosol] + Tetradecanoyl-CoA (n-C14:0CoA) [cytosol]. Fatty-acid-CoA ligase (tetradecanoate transport via vectoral Co-A coupling), no gene assigned.
- ATP [cytosol] + Coenzyme A [cytosol] + H+ [periplasm] + Tetradecenoate (n-C14:1) [periplasm] → AMP [cytosol] + H+ [cytosol] + Diphosphate [cytosol] + Tetradecenoyl-CoA (n-C14:1CoA) [cytosol]. Fatty-acid-CoA ligase (tetradecenoate transport via vectoral Co-A coupling), no gene assigned.
- H2O + Tetradecenoyl-CoA (n-C14:1CoA) → Coenzyme A + H+ + Tetradecenoate (n-C14:1) in the cytosol. Fatty-acid-CoA thioesterase (tetradecenoate), no gene assigned.
- Formaldehyde [periplasm] ⇌ Formaldehyde [cytosol]. Formaldehyde transport via diffusion (periplasm), spontaneous (no gene).
- ATP + 7 Coenzyme A + 6 Flavin adenine dinucleotide oxidized + 6 H2O + 6 Nicotinamide adenine dinucleotide + Tetradecanoate (n-C14:0) → 7 Acetyl-CoA + AMP + 6 Flavin adenine dinucleotide reduced + 6 H+ + 6 Nicotinamide adenine dinucleotide - reduced + Diphosphate in the cytosol. Fatty acid oxidation (tetradecanoate), no gene assigned.
- ATP [cytosol] + Fe2+ [extracellular space] + H2O [cytosol] → ADP [cytosol] + Fe2+ [cytosol] + H+ [cytosol] + Phosphate [cytosol]. Iron (II) transport via ABC system, encoded by gnl_extdb_pgaptmp_000427 or gnl_extdb_pgaptmp_001080 or gnl_extdb_pgaptmp_001318 or gnl_extdb_pgaptmp_001442 or gnl_extdb_pgaptmp_002470.
- 4 Fe2+ + 4 H+ + O2 → 4 Iron (Fe3+) + 2 H2O in the cytosol. Ferroxidase (EC 1.16.3.1), encoded by gnl_extdb_pgaptmp_000158.
- Fe2+ [extracellular space] → Fe2+ [cytosol]. Iron  II  transport, encoded by gnl_extdb_pgaptmp_000575 or gnl_extdb_pgaptmp_001080 or gnl_extdb_pgaptmp_001318 or gnl_extdb_pgaptmp_001567 or gnl_extdb_pgaptmp_001687.
- Fe2+ [extracellular space] ⇌ Fe2+ [periplasm]. Iron (II) transport via diffusion (extracellular to periplasm), encoded by gnl_extdb_pgaptmp_000830.
- ATP [cytosol] + Fe2+ [periplasm] + H2O [cytosol] → ADP [cytosol] + Fe2+ [cytosol] + H+ [cytosol] + Phosphate [cytosol]. Iron (II) transport via ABC system (periplasm), encoded by gnl_extdb_pgaptmp_000830 or gnl_extdb_pgaptmp_001442.
- 4 Fe2+ + 4 H+ + O2 → 4 Iron (Fe3+) + 2 H2O in the periplasm. Ferroxidase (EC 1.16.3.1), encoded by gnl_extdb_pgaptmp_000898.
- Fe(III)dicitrate [extracellular space] + H+ [periplasm] → Fe(III)dicitrate [periplasm] + H+ [cytosol]. Ferric-dicitrate transport via ton system (extracellular), no gene assigned.
- ATP [cytosol] + Fe(III)dicitrate [periplasm] + H2O [cytosol] → ADP [cytosol] + 2 Citrate [cytosol] + Iron (Fe3+) [cytosol] + H+ [cytosol] + Phosphate [cytosol]. Iron transport from ferric-dicitrate via ABC system (periplasm), encoded by gnl_extdb_pgaptmp_002423.
- ATP [cytosol] + Enterochelin [cytosol] + H2O [cytosol] ⇌ ADP [cytosol] + Enterochelin [periplasm] + H+ [cytosol] + Phosphate [cytosol]. Enterochelin transport2 via ABC system periplasm, encoded by gnl_extdb_pgaptmp_002298.
- Enterochelin [periplasm] + H+ [periplasm] → Enterochelin [extracellular space] + H+ [cytosol]. Enterochelin transport (secretion periplasm), no gene assigned.
- Fe-enterobactin [extracellular space] + H+ [periplasm] → Fe-enterobactin [periplasm] + H+ [cytosol]. Fe-enterobactin transport via ton system (extracellular), no gene assigned.
- ATP [cytosol] + Fe-enterobactin [periplasm] + H2O [cytosol] → ADP [cytosol] + Fe-enterobactin [cytosol] + H+ [cytosol] + Phosphate [cytosol]. Fe-enterobactin transport via ABC system (periplasm) (EC 3.6.3.34), no gene assigned.
- D-Fructose [extracellular space] ⇌ D-Fructose [periplasm]. D-fructose transport via diffusion (extracellular to periplasm), no gene assigned.
- 5-Formyltetrahydrofolate + ATP → ADP + 5,10-Methenyltetrahydrofolate + Phosphate in the cytosol. 5 formethyltetrahydrofolate cyclo ligase (EC 6.3.3.2), encoded by gnl_extdb_pgaptmp_000353.
- Fumarate [periplasm] + 3 H+ [periplasm] → Fumarate [cytosol] + 3 H+ [cytosol]. Fumarate transport via proton symport (3 H) (periplasm), encoded by gnl_extdb_pgaptmp_001742.
- D-Glucose 1-phosphate + H2O → D-Glucose + Phosphate in the cytosol. Glucose-1-phosphatase (EC 3.1.3.10), encoded by gnl_extdb_pgaptmp_000643 or gnl_extdb_pgaptmp_001656.
- Sn-Glycero-3-phosphocholine [extracellular space] ⇌ Sn-Glycero-3-phosphocholine [periplasm]. Glycero-3-phosphocholine transport via diffusion (extracellular to periplasm), no gene assigned.
- ATP [cytosol] + Sn-Glycero-3-phosphocholine [periplasm] + H2O [cytosol] → ADP [cytosol] + Sn-Glycero-3-phosphocholine [cytosol] + H+ [cytosol] + Phosphate [cytosol]. Sn-glycerol-3-phosphocholine transport via ABC system (periplasm), encoded by gnl_extdb_pgaptmp_002344 or (gnl_extdb_pgaptmp_000041 and gnl_extdb_pgaptmp_002344) or (gnl_extdb_pgaptmp_000041 and gnl_extdb_pgaptmp_002343 and gnl_extdb_pgaptmp_002344).
- Sn-Glycero-3-phosphocholine + H2O → Choline + Glycerol 3-phosphate + H+ in the cytosol. Glycerophosphodiester phosphodiesterase (Glycerophosphocholine) (EC 3.1.4.2, 3.1.4.46), encoded by gnl_extdb_pgaptmp_001871 or gnl_extdb_pgaptmp_002339.
- Sn-Glycero-3-phosphoethanolamine [extracellular space] ⇌ Sn-Glycero-3-phosphoethanolamine [periplasm]. Glycero-3-phosphoethanolamine transport via diffusion (extracellular to periplasm), no gene assigned.
- ATP [cytosol] + Sn-Glycero-3-phosphoethanolamine [periplasm] + H2O [cytosol] → ADP [cytosol] + Sn-Glycero-3-phosphoethanolamine [cytosol] + H+ [cytosol] + Phosphate [cytosol]. Sn-glycerol-3-phosphoethanolamine transport via ABC system (periplasm), encoded by gnl_extdb_pgaptmp_002344 or (gnl_extdb_pgaptmp_000041 and gnl_extdb_pgaptmp_002344) or (gnl_extdb_pgaptmp_000041 and gnl_extdb_pgaptmp_002343 and gnl_extdb_pgaptmp_002344).
- Sn-Glycero-3-phosphoethanolamine + H2O → Ethanolamine + Glycerol 3-phosphate + H+ in the cytosol. Glycerophosphodiester phosphodiesterase (Glycerophosphoethanolamine) (EC 3.1.4.2, 3.1.4.46), encoded by gnl_extdb_pgaptmp_001871 or gnl_extdb_pgaptmp_002339.
- Ethanolamine → Acetaldehyde + Ammonium in the cytosol. Ethanolamine ammonia-lyase (EC 4.3.1.7), no gene assigned.
- ATP [cytosol] + Glycerophosphoglycerol [periplasm] + H2O [cytosol] → ADP [cytosol] + Glycerophosphoglycerol [cytosol] + H+ [cytosol] + Phosphate [cytosol]. Sn-glycerol-3-phosphoglycerol transport via ABC system (periplasm), encoded by gnl_extdb_pgaptmp_002344 or (gnl_extdb_pgaptmp_000041 and gnl_extdb_pgaptmp_002344) or (gnl_extdb_pgaptmp_000041 and gnl_extdb_pgaptmp_002343 and gnl_extdb_pgaptmp_002344).
- Glycerophosphoglycerol + H2O → Glycerol 3-phosphate + Glycerol + H+ in the cytosol. Glycerophosphodiester phosphodiesterase (Glycerophosphoglycerol) (EC 3.1.4.46), encoded by gnl_extdb_pgaptmp_001871 or gnl_extdb_pgaptmp_002339.
- Sn-Glycero-3-phospho-1-inositol [extracellular space] ⇌ Sn-Glycero-3-phospho-1-inositol [periplasm]. Glycero-3-phospho-1-inositol transport via diffusion (extracellular to periplasm), no gene assigned.
- ATP [cytosol] + Sn-Glycero-3-phospho-1-inositol [periplasm] + H2O [cytosol] → ADP [cytosol] + Sn-Glycero-3-phospho-1-inositol [cytosol] + H+ [cytosol] + Phosphate [cytosol]. Sn-glycerol-3-phosphoethanolamine transport via ABC system (periplasm), encoded by gnl_extdb_pgaptmp_002344 or (gnl_extdb_pgaptmp_000041 and gnl_extdb_pgaptmp_002344) or (gnl_extdb_pgaptmp_000041 and gnl_extdb_pgaptmp_002343 and gnl_extdb_pgaptmp_002344).
- Sn-Glycero-3-phospho-1-inositol + H2O → Glycerol 3-phosphate + H+ + Myo-Inositol in the cytosol. Glycerophosphodiester phosphodiesterase (Glycerophosphoinositol) (EC 3.1.4.44), encoded by gnl_extdb_pgaptmp_000280 or gnl_extdb_pgaptmp_001871 or gnl_extdb_pgaptmp_002339.
- Glycerophosphoserine [extracellular space] ⇌ Glycerophosphoserine [periplasm]. Glycerophosphserine transport via diffusion (extracellular to periplasm), no gene assigned.
- ATP [cytosol] + Glycerophosphoserine [periplasm] + H2O [cytosol] → ADP [cytosol] + Glycerophosphoserine [cytosol] + H+ [cytosol] + Phosphate [cytosol]. Sn-glycerol-3-phosphoserine transport via ABC system (periplasm), encoded by gnl_extdb_pgaptmp_002344 or (gnl_extdb_pgaptmp_000041 and gnl_extdb_pgaptmp_002344) or (gnl_extdb_pgaptmp_000041 and gnl_extdb_pgaptmp_002343 and gnl_extdb_pgaptmp_002344).
- Glycerophosphoserine + H2O → Glycerol 3-phosphate + H+ + L-Serine in the cytosol. Glycerophosphodiester phosphodiesterase (Glycerophosphoserine) (EC 3.1.4.46), encoded by gnl_extdb_pgaptmp_001871 or gnl_extdb_pgaptmp_002339.
- Nicotinamide adenine dinucleotide phosphate + L-Serine ⇌ 2-Aminomalonate semialdehyde + H+ + Nicotinamide adenine dinucleotide phosphate - reduced in the cytosol. L-serine dehydrogenase (EC 1.1.1.276), encoded by gnl_extdb_pgaptmp_000890.
- L-Serine → Ammonium + Pyruvate in the cytosol. L-serine deaminase (EC 4.3.1.15, 4.3.1.17, 4.3.1.19), encoded by gnl_extdb_pgaptmp_002964 or (gnl_extdb_pgaptmp_002964 and gnl_extdb_pgaptmp_002965).
- H+ [extracellular space] + L-Serine [extracellular space] ⇌ H+ [cytosol] + L-Serine [cytosol]. L serine reversible transport via proton symport, encoded by gnl_extdb_pgaptmp_000085 or gnl_extdb_pgaptmp_001674.
- D-Galacturonate [extracellular space] ⇌ D-Galacturonate [cytosol]. D-Galacturonate transport (transport mechanism unknown - evidence from biolog data), no gene assigned.
- D-Galacturonate [extracellular space] + H+ [extracellular space] ⇌ D-Galacturonate [cytosol] + H+ [cytosol]. D-galacturonate transport via proton symport, reversible, encoded by gnl_extdb_pgaptmp_000657 or gnl_extdb_pgaptmp_002403.
- ATP + GDP → AMP + H+ + Guanosine 3',5'-bis(diphosphate) in the cytosol. GDP diphosphokinase (EC 2.7.6.5), encoded by gnl_extdb_pgaptmp_000585.
- H2O + Guanosine 3',5'-bis(diphosphate) → GDP + Diphosphate in the cytosol. Guanosine-3',5'-bis(diphosphate) 3'-diphosphatase (EC 3.1.7.2), encoded by gnl_extdb_pgaptmp_000585.
- Gamma-glutamyl-gamma aminobutyric acid + H2O → 4-Aminobutanoate + L-Glutamate in the cytosol. Gamma-glutamyl-gamma-aminobutyric acid hydrolase (EC 3.5.1.94), encoded by gnl_extdb_pgaptmp_000680.
- D Gluconate [extracellular space] + H+ [extracellular space] → D Gluconate [cytosol] + H+ [cytosol]. D gluconate transport via proton symport, encoded by gnl_extdb_pgaptmp_000816.
- ATP + D-Glucose 1-phosphate + H+ → ADPglucose + Diphosphate in the cytosol. Glucose-1-phosphate adenylyltransferase (EC 2.7.7.27), encoded by gnl_extdb_pgaptmp_001573 and gnl_extdb_pgaptmp_001574.
- ATP [cytosol] + L-Glutamine [extracellular space] + H2O [cytosol] → ADP [cytosol] + L-Glutamine [cytosol] + H+ [cytosol] + Phosphate [cytosol]. L-glutamine transport via ABC system (EC 3.6.3.21), encoded by gnl_extdb_pgaptmp_000631 or gnl_extdb_pgaptmp_000633 or gnl_extdb_pgaptmp_000640 or gnl_extdb_pgaptmp_001207 or gnl_extdb_pgaptmp_001208 or gnl_extdb_pgaptmp_001815 or gnl_extdb_pgaptmp_002425 or (gnl_extdb_pgaptmp_002425 and gnl_extdb_pgaptmp_002426) or (gnl_extdb_pgaptmp_000631 and gnl_extdb_pgaptmp_001500 and gnl_extdb_pgaptmp_001501) or (gnl_extdb_pgaptmp_001555 and gnl_extdb_pgaptmp_001556 and gnl_extdb_pgaptmp_001557 and gnl_extdb_pgaptmp_001558).
- ATP [cytosol] + L-Glutamate [extracellular space] + H2O [cytosol] → ADP [cytosol] + L-Glutamate [cytosol] + H+ [cytosol] + Phosphate [cytosol]. L-glutamate transport via ABC system (EC 3.6.3.21), encoded by gnl_extdb_pgaptmp_000631 or gnl_extdb_pgaptmp_000633 or gnl_extdb_pgaptmp_001207 or gnl_extdb_pgaptmp_001208 or gnl_extdb_pgaptmp_001285 or gnl_extdb_pgaptmp_002425 or (gnl_extdb_pgaptmp_001285 and gnl_extdb_pgaptmp_002390).
- ATP [cytosol] + Glycine betaine [extracellular space] + H2O [cytosol] → ADP [cytosol] + Glycine betaine [cytosol] + H+ [cytosol] + Phosphate [cytosol]. Glycine betaine transport via ABC system, encoded by gnl_extdb_pgaptmp_001114 or gnl_extdb_pgaptmp_001885 or (gnl_extdb_pgaptmp_001114 and gnl_extdb_pgaptmp_001115) or (gnl_extdb_pgaptmp_002179 and gnl_extdb_pgaptmp_002180) or (gnl_extdb_pgaptmp_002179 and gnl_extdb_pgaptmp_002180 and gnl_extdb_pgaptmp_002181) or (gnl_extdb_pgaptmp_001514 and gnl_extdb_pgaptmp_001515 and gnl_extdb_pgaptmp_001516 and gnl_extdb_pgaptmp_001517).
- ATP [cytosol] + Glycerol 3-phosphate [extracellular space] + H2O [cytosol] → ADP [cytosol] + Glycerol 3-phosphate [cytosol] + H+ [cytosol] + Phosphate [cytosol]. Sn-Glycerol 3-phosphate transport via ABC system (EC 3.6.3.20), encoded by gnl_extdb_pgaptmp_000044 or (gnl_extdb_pgaptmp_002341 and gnl_extdb_pgaptmp_002342 and gnl_extdb_pgaptmp_002343).
- ATP [cytosol] + Glycerol 3-phosphate [periplasm] + H2O [cytosol] → ADP [cytosol] + Glycerol 3-phosphate [cytosol] + H+ [cytosol] + Phosphate [cytosol]. Sn-Glycerol 3-phosphate transport via ABC system (periplasm) (EC 3.6.3.20), encoded by gnl_extdb_pgaptmp_002344 or (gnl_extdb_pgaptmp_000041 and gnl_extdb_pgaptmp_002344) or (gnl_extdb_pgaptmp_000041 and gnl_extdb_pgaptmp_002343 and gnl_extdb_pgaptmp_002344).
- ATP [cytosol] + Glycine [extracellular space] + H2O [cytosol] → ADP [cytosol] + Glycine [cytosol] + H+ [cytosol] + Phosphate [cytosol]. Glycine transport via ABC system, encoded by gnl_extdb_pgaptmp_000631 or gnl_extdb_pgaptmp_000633 or gnl_extdb_pgaptmp_001207 or gnl_extdb_pgaptmp_001208 or gnl_extdb_pgaptmp_002425.
- ATP [cytosol] + Glycine [periplasm] + H2O [cytosol] → ADP [cytosol] + Glycine [cytosol] + H+ [cytosol] + Phosphate [cytosol]. Glycine transport via ABC system, encoded by gnl_extdb_pgaptmp_001208 or gnl_extdb_pgaptmp_001548.
- Glycine [periplasm] + H+ [periplasm] → Glycine [cytosol] + H+ [cytosol]. Glycine transport in via proton symport (periplasm), encoded by gnl_extdb_pgaptmp_001674.
- GTP + H2O → 2-Amino-4-hydroxy-6-(erythro-1,2,3-trihydroxypropyl)dihydropteridine triphosphate + Formate + H+ in the cytosol. GTP cyclohydrolase I (EC 3.5.4.16), no gene assigned.
- 2-Amino-4-hydroxy-6-(erythro-1,2,3-trihydroxypropyl)dihydropteridine triphosphate + H2O → Dihydroneopterin monophosphate + H+ + Diphosphate in the cytosol. Dihydroneopterin triphosphate pyrophosphatase (EC 3.6.1.67), encoded by gnl_extdb_pgaptmp_000064 or gnl_extdb_pgaptmp_000217 or gnl_extdb_pgaptmp_001314.
- Dihydroneopterin monophosphate + H2O → Dihydroneopterin + Phosphate in the cytosol. Dihydroneopterin monophosphate dephosphorylase (EC 3.6.1.-), encoded by gnl_extdb_pgaptmp_000064 or gnl_extdb_pgaptmp_001314.
- Dihydroneopterin → 2 Amino 4 hydroxy 6 hydroxymethyl 7 8 dihydropteridine + Glycolaldehyde in the cytosol. Dihydroneopterin aldolase, no gene assigned.
- 2 Amino 4 hydroxy 6 hydroxymethyl 7 8 dihydropteridine + 4-Aminobenzoate → Dihydropteroate + H2O in the cytosol. Dihydropteroate synthase, no gene assigned.
- ATP + GTP → AMP + Guanosine 3'-diphosphate 5'-triphosphate + H+ in the cytosol. GTP diphosphokinase (EC 2.7.6.5), encoded by gnl_extdb_pgaptmp_001462.
- Guanosine 3'-diphosphate 5'-triphosphate + H2O → GTP + Diphosphate in the cytosol. Guanosine 3'-diphosphate 5'-triphosphate 3'-diphosphatase (EC 3.1.7.2), no gene assigned.
- ATP + GTP → AMP + Guanosine 3'-diphosphate 5'-triphosphate + H+ in the cytosol. ATP:GTP 3'-diphosphotransferase (EC 2.7.6.5), encoded by gnl_extdb_pgaptmp_000585.
- GTP → 3',5'-Cyclic GMP + Diphosphate in the cytosol. Guanylate cyclase (EC 4.6.1.1, 4.6.1.2), encoded by gnl_extdb_pgaptmp_002113.
- 3',5'-Cyclic GMP + H2O → GMP + H+ in the cytosol. 3',5'-cyclic-nucleotide phosphodiesterase (EC 3.1.4.17, 3.1.4.35), encoded by gnl_extdb_pgaptmp_000216.
- CO2 + H2O ⇌ Carbonic acid in the cytosol. Carboxylic acid dissociation (EC 4.2.1.1), encoded by gnl_extdb_pgaptmp_001682.
- H+ + Bicarbonate ⇌ Carbonic acid in the cytosol. Carboxylic acid dissociation, spontaneous (no gene).
- H2O [extracellular space] ⇌ H2O [cytosol]. H2O transport via diffusion, spontaneous (no gene).
- H2O [extracellular space] ⇌ H2O [periplasm]. H2O transport via diffusion (extracellular to periplasm), spontaneous (no gene).
- H2O [periplasm] ⇌ H2O [cytosol]. H2O transport via diffusion (periplasm), spontaneous (no gene).
- CO2 + H2O ⇌ H+ + Bicarbonate in the cytosol. HCO3 equilibration reaction (EC 4.2.1.1), encoded by gnl_extdb_pgaptmp_001682 (can also be spontaneous).
- 3-Methylbut-2-enoyl-CoA + ATP + Bicarbonate → 3-Methylglutaconyl-CoA + ADP + H+ + Phosphate in the cytosol. Methylcrotonoyl-CoA carboxylase (EC 6.4.1.4), encoded by gnl_extdb_pgaptmp_002169.
- Mercury charged 2 [extracellular space] ⇌ Mercury charged 2 [periplasm]. Mercury (Hg+2) transport via diffusion (extracellular to periplasm), no gene assigned.
- 3-Hydroxy-2-methylpropanoate + Nicotinamide adenine dinucleotide → 2-Methyl-3-oxopropanoate + H+ + Nicotinamide adenine dinucleotide - reduced in the cytosol. 3 hydroxyisobutyrate dehydrogenase, encoded by gnl_extdb_pgaptmp_000811.
- 2-Methyl-3-oxopropanoate + Coenzyme A + Nicotinamide adenine dinucleotide → CO2 + Nicotinamide adenine dinucleotide - reduced + Propanoyl-CoA in the cytosol. Methylmalonate semialdehyde dehydrogenase (EC 1.2.1.27), no gene assigned.
- 3-Hydroxy-2-methylpropanoate + Nicotinamide adenine dinucleotide → H+ + (S)-Methylmalonate semialdehyde + Nicotinamide adenine dinucleotide - reduced in the cytosol. 3-hydroxyisobutyrate dehydrogenase (EC 1.1.1.35), encoded by gnl_extdb_pgaptmp_002443.
- Coenzyme A + (S)-Methylmalonate semialdehyde + Nicotinamide adenine dinucleotide → CO2 + Nicotinamide adenine dinucleotide - reduced + Propanoyl-CoA in the cytosol. (S)-Methylmalonate semialdehyde:NAD+ oxidoreductase (CoA-propanoylating) (EC 1.2.1.27), no gene assigned.
- ATP [cytosol] + H2O [cytosol] + L-Histidine [extracellular space] → ADP [cytosol] + H+ [cytosol] + L-Histidine [cytosol] + Phosphate [cytosol]. L-histidine transport via ABC system (EC 3.6.3.21), encoded by gnl_extdb_pgaptmp_000631 or gnl_extdb_pgaptmp_000633 or gnl_extdb_pgaptmp_001207 or gnl_extdb_pgaptmp_001208 or gnl_extdb_pgaptmp_001689 or gnl_extdb_pgaptmp_002425.
- H+ + Hydroxypyruvate + Nicotinamide adenine dinucleotide - reduced → (R)-Glycerate + Nicotinamide adenine dinucleotide in the cytosol. Hydroxypyruvate reductase (NADH) (EC 1.1.1.26, 1.1.1.29, 1.1.1.81), encoded by gnl_extdb_pgaptmp_000848.
- Isocitrate [extracellular space] ⇌ Isocitrate [periplasm]. Citrate transport via diffusion extracellular to periplasm, no gene assigned.
- H+ [periplasm] + Isocitrate [periplasm] → H+ [cytosol] + Isocitrate [cytosol]. Isocitrate transport in via proton symport, encoded by gnl_extdb_pgaptmp_002171.
- ATP [cytosol] + H2O [cytosol] + L-Isoleucine [extracellular space] → ADP [cytosol] + H+ [cytosol] + L-Isoleucine [cytosol] + Phosphate [cytosol]. L-isoleucine transport via ABC system, encoded by gnl_extdb_pgaptmp_000631 or gnl_extdb_pgaptmp_000633 or gnl_extdb_pgaptmp_001207 or gnl_extdb_pgaptmp_001208 or gnl_extdb_pgaptmp_002425 or (gnl_extdb_pgaptmp_000495 and gnl_extdb_pgaptmp_000496 and gnl_extdb_pgaptmp_000497 and gnl_extdb_pgaptmp_000498 and gnl_extdb_pgaptmp_000499).
- H+ [extracellular space] + L-Isoleucine [extracellular space] ⇌ H+ [cytosol] + L-Isoleucine [cytosol]. L isoleucine reversible transport via proton symport, encoded by gnl_extdb_pgaptmp_001498 or gnl_extdb_pgaptmp_002513 or gnl_extdb_pgaptmp_002835.
- H+ [extracellular space] + Myo-Inositol [extracellular space] → H+ [cytosol] + Myo-Inositol [cytosol]. Inositol transport in via proton symport, encoded by gnl_extdb_pgaptmp_001846.
- 1-hydroxy-2-methyl-2-(E)-butenyl 4-diphosphate + H+ + Nicotinamide adenine dinucleotide - reduced → H2O + Isopentenyl diphosphate + Nicotinamide adenine dinucleotide in the cytosol. 1-hydroxy-2-methyl-2-(E)-butenyl 4-diphosphate reductase (ipdp) (EC 1.17.1.2), encoded by gnl_extdb_pgaptmp_001317.
- All-trans-Heptaprenyl diphosphate + Isopentenyl diphosphate → All-trans-Octaprenyl diphosphate + Diphosphate in the cytosol. R05611, no gene assigned.
- H2O + L-Lactaldehyde + Nicotinamide adenine dinucleotide → 2 H+ + L-Lactate + Nicotinamide adenine dinucleotide - reduced in the cytosol. Lactaldehyde dehydrogenase (EC 1.2.1.22), encoded by gnl_extdb_pgaptmp_000905.
- L-Lactate + Ubiquinone-8 → Pyruvate + Ubiquinol-8 in the cytosol. L-Lactate dehydrogenase (ubiquinone) (EC 1.1.2.3), encoded by gnl_extdb_pgaptmp_002558 and gnl_extdb_pgaptmp_002559 and gnl_extdb_pgaptmp_002560.
- H+ [extracellular space] + Lactose [extracellular space] → H+ [cytosol] + Lactose [cytosol]. Lactose transport via proton symport, no gene assigned.
- H2O + Lactose → D-Galactose + D-Glucose in the cytosol. B-galactosidase (EC 3.2.1.108, 3.2.1.23), encoded by gnl_extdb_pgaptmp_002064 or gnl_extdb_pgaptmp_002211.
- Lactose [extracellular space] ⇌ Lactose [periplasm]. Lactose transport via diffusion (extracellular to periplasm), no gene assigned.
- H2O + Lactose → D-Galactose + D-Glucose in the periplasm. B-galactosidase (EC 3.2.1.108, 3.2.1.23), encoded by gnl_extdb_pgaptmp_002211.
- ATP [cytosol] + D-Galactose [periplasm] + H2O [cytosol] → ADP [cytosol] + D-Galactose [cytosol] + H+ [cytosol] + Phosphate [cytosol]. D-galactose transport via ABC system (periplasm) (EC 3.6.3.17), encoded by gnl_extdb_pgaptmp_000866.
- ATP [cytosol] + D-Glucose [periplasm] + H2O [cytosol] → ADP [cytosol] + D-Glucose [cytosol] + H+ [cytosol] + Phosphate [cytosol]. D-glucose transport via ABC system (periplasm) (EC 3.6.3.17), encoded by gnl_extdb_pgaptmp_002344.
- ATP [cytosol] + H2O [cytosol] + L-Leucine [extracellular space] → ADP [cytosol] + H+ [cytosol] + L-Leucine [cytosol] + Phosphate [cytosol]. L-leucine transport via ABC system, encoded by gnl_extdb_pgaptmp_000631 or gnl_extdb_pgaptmp_000633 or gnl_extdb_pgaptmp_001207 or gnl_extdb_pgaptmp_001208 or gnl_extdb_pgaptmp_002425 or (gnl_extdb_pgaptmp_000495 and gnl_extdb_pgaptmp_000496 and gnl_extdb_pgaptmp_000497 and gnl_extdb_pgaptmp_000498 and gnl_extdb_pgaptmp_000499).
- H+ [extracellular space] + L-Leucine [extracellular space] ⇌ H+ [cytosol] + L-Leucine [cytosol]. L leucine reversible transport via proton symport, encoded by gnl_extdb_pgaptmp_001475 or gnl_extdb_pgaptmp_001498 or gnl_extdb_pgaptmp_002513 or gnl_extdb_pgaptmp_002835.
- Lipoyl-AMP → AMP + Lipoate (protein bound) in the cytosol. Lipoyl-adenylate protein ligase, encoded by gnl_extdb_pgaptmp_001407.
- ATP [cytosol] + H2O [cytosol] + L-Lysine [extracellular space] → ADP [cytosol] + H+ [cytosol] + L-Lysine [cytosol] + Phosphate [cytosol]. L-lysine transport via ABC system (EC 3.6.3.21), encoded by gnl_extdb_pgaptmp_000631 or gnl_extdb_pgaptmp_000633 or gnl_extdb_pgaptmp_001207 or gnl_extdb_pgaptmp_001208 or gnl_extdb_pgaptmp_002425.
- ATP [cytosol] + H2O [cytosol] + Maltohexaose [extracellular space] → ADP [cytosol] + H+ [cytosol] + Maltohexaose [cytosol] + Phosphate [cytosol]. Maltohexaose transport via ABC system, encoded by gnl_extdb_pgaptmp_000044.
- H2O + Maltohexaose → D-Glucose + Maltopentaose in the cytosol. Maltodextrin glucosidase (maltohexaose) (EC 3.2.1.20), encoded by gnl_extdb_pgaptmp_002277 or gnl_extdb_pgaptmp_002348.
- H2O + Maltopentaose → D-Glucose + Maltotetraose in the cytosol. Maltodextrin glucosidase (maltopentaose) (EC 3.2.1.20, 3.2.1.74), encoded by gnl_extdb_pgaptmp_002277 or gnl_extdb_pgaptmp_002348.
- H2O + Maltotetraose → D-Glucose + Maltotriose in the cytosol. Maltodextrin glucosidase (maltotetraose), encoded by gnl_extdb_pgaptmp_002277 or gnl_extdb_pgaptmp_002348.
- H2O + Maltotriose → D-Glucose + Maltose in the cytosol. Maltodextrin glucosidase (maltotriose) (EC 3.2.1.20), encoded by gnl_extdb_pgaptmp_002075 or gnl_extdb_pgaptmp_002277 or gnl_extdb_pgaptmp_002348.
- H2O + Maltose → 2 D-Glucose in the cytosol. Alpha glucosidase (EC 3.2.1.20), encoded by gnl_extdb_pgaptmp_002075 or gnl_extdb_pgaptmp_002277.
- Maltose + Phosphate → Beta D Glucose 1 phosphate + D-Glucose in the cytosol. Maltose phosphorylase (EC 2.4.1.8), encoded by gnl_extdb_pgaptmp_000035.
- Trehalose ⇌ Maltose in the cytosol. Maltose trehalose isomerase (EC 5.4.99.16), no gene assigned.
- Maltohexaose [extracellular space] → Maltohexaose [periplasm]. Maltohexaose transport via diffusion (extracellular to periplasm) irreversible, no gene assigned.
- ATP [cytosol] + H2O [cytosol] + Maltohexaose [periplasm] → ADP [cytosol] + H+ [cytosol] + Maltohexaose [cytosol] + Phosphate [cytosol]. Maltohexaose transport via ABC system (periplasm), encoded by gnl_extdb_pgaptmp_002344.
- ATP [cytosol] + H2O [cytosol] + Maltotriose [extracellular space] → ADP [cytosol] + H+ [cytosol] + Maltotriose [cytosol] + Phosphate [cytosol]. Maltotriose transport via ABC system (EC 3.6.3.-), encoded by gnl_extdb_pgaptmp_000044.
- ATP [cytosol] + H2O [cytosol] + Maltose [extracellular space] → ADP [cytosol] + H+ [cytosol] + Maltose [cytosol] + Phosphate [cytosol]. Maltose transport via ABC system (EC 3.6.3.19), encoded by gnl_extdb_pgaptmp_000044 or (gnl_extdb_pgaptmp_000043 and gnl_extdb_pgaptmp_000044).
- L-Malate [extracellular space] + Sodium [extracellular space] → L-Malate [cytosol] + Sodium [cytosol]. Namalate symporter, encoded by gnl_extdb_pgaptmp_002440.
- L-Malate [extracellular space] + Sodium [extracellular space] → L-Malate [periplasm] + Sodium [periplasm]. Na+/malate symporter, no gene assigned.
- 2(alpha-D-Mannosyl)-D-glycerate [extracellular space] ⇌ 2(alpha-D-Mannosyl)-D-glycerate [periplasm]. 2-O-alpha-mannosyl-D-glycerate transport via diffusion (extracellular to periplasm), no gene assigned.
- 5-Methylcytosine + H2O + H+ → Ammonium + Thymine in the cytosol. 5-Methylcytosine aminohydrolase (EC 3.5.4.1), encoded by gnl_extdb_pgaptmp_002712.
- Methanol [extracellular space] ⇌ Methanol [periplasm]. Methanol transport via diffusion (extracellular to periplasm), spontaneous (no gene).
- Methanol [periplasm] ⇌ Methanol [cytosol]. Methanol reversible transport via diffusion (periplasm), spontaneous (no gene).
- ATP [cytosol] + H2O [cytosol] + D-Methionine [extracellular space] → ADP [cytosol] + H+ [cytosol] + D-Methionine [cytosol] + Phosphate [cytosol]. D-methionine transport via ABC system, encoded by gnl_extdb_pgaptmp_000556 or gnl_extdb_pgaptmp_002983 or (gnl_extdb_pgaptmp_000631 and gnl_extdb_pgaptmp_000632 and gnl_extdb_pgaptmp_000634) or (gnl_extdb_pgaptmp_002982 and gnl_extdb_pgaptmp_002983 and gnl_extdb_pgaptmp_002984) or (gnl_extdb_pgaptmp_002982 and gnl_extdb_pgaptmp_002983 and gnl_extdb_pgaptmp_002985).
- ATP [cytosol] + H2O [cytosol] + L-Methionine [extracellular space] → ADP [cytosol] + H+ [cytosol] + L-Methionine [cytosol] + Phosphate [cytosol]. L-methionine transport via ABC system, encoded by gnl_extdb_pgaptmp_000556 or gnl_extdb_pgaptmp_000631 or gnl_extdb_pgaptmp_000633 or gnl_extdb_pgaptmp_000660 or gnl_extdb_pgaptmp_001207 or gnl_extdb_pgaptmp_001208 or gnl_extdb_pgaptmp_002425 or gnl_extdb_pgaptmp_002983 or (gnl_extdb_pgaptmp_000631 and gnl_extdb_pgaptmp_000632 and gnl_extdb_pgaptmp_000634) or (gnl_extdb_pgaptmp_002982 and gnl_extdb_pgaptmp_002983 and gnl_extdb_pgaptmp_002984) or (gnl_extdb_pgaptmp_002982 and gnl_extdb_pgaptmp_002983 and gnl_extdb_pgaptmp_002985).
- L-Methionine [extracellular space] ⇌ L-Methionine [periplasm]. L-methionine transport via diffusion (extracellular to periplasm), no gene assigned.
- ATP [cytosol] + H2O [cytosol] + L-Methionine [periplasm] → ADP [cytosol] + H+ [cytosol] + L-Methionine [cytosol] + Phosphate [cytosol]. L-methionine transport via ABC system (periplasm), encoded by gnl_extdb_pgaptmp_000766 or gnl_extdb_pgaptmp_001208 or gnl_extdb_pgaptmp_001710 or gnl_extdb_pgaptmp_002983.
- ATP + R Mevalonate → R 5 Phosphomevalonate + ADP + H+ in the cytosol. Mevalonate kinase  atp (EC 2.7.1.36), encoded by gnl_extdb_pgaptmp_001425.
- R 5 Phosphomevalonate + ATP → R 5 Diphosphomevalonate + ADP in the cytosol. Phosphomevalonate kinase (EC 2.7.4.2), encoded by gnl_extdb_pgaptmp_000151.
- R 5 Diphosphomevalonate + ATP → ADP + CO2 + Isopentenyl diphosphate + Phosphate in the cytosol. Diphosphomevalonate decarboxylase (EC 4.1.1.33), encoded by gnl_extdb_pgaptmp_001426.
- ATP [cytosol] + H2O [cytosol] + Magnesium [periplasm] → ADP [cytosol] + H+ [cytosol] + Magnesium [cytosol] + Phosphate [cytosol]. Magnesium (Mg+2) ABC transporter (ubtake, periplasm) (EC 3.6.3.2), encoded by gnl_extdb_pgaptmp_001060 or gnl_extdb_pgaptmp_002729.
- Magnesium [cytosol] ⇌ Magnesium [extracellular space]. Magnesium transport in/out via permease (no H+), encoded by gnl_extdb_pgaptmp_000575 or gnl_extdb_pgaptmp_001567 or gnl_extdb_pgaptmp_001687.
- ATP [cytosol] + H2O [cytosol] + Magnesium [extracellular space] → ADP [cytosol] + H+ [cytosol] + Magnesium [cytosol] + Phosphate [cytosol]. Magnesium transport via ABC system (EC 3.6.3.2), encoded by gnl_extdb_pgaptmp_000575.
- H2O + Maltoheptaose → D-Glucose + Maltohexaose in the cytosol. Maltodextrin glucosidase (maltoheptaose) (EC 3.2.1.20), encoded by gnl_extdb_pgaptmp_002277 or gnl_extdb_pgaptmp_002348.
- Coenzyme A + Malonate semialdehyde + Nicotinamide adenine dinucleotide → Acetyl-CoA + CO2 + Nicotinamide adenine dinucleotide - reduced in the cytosol. Methylmalonate-semialdehyde dehydrogenase (malonic semialdehyde) (EC 1.2.1.18, 1.2.1.27, 1.2.1.-), no gene assigned.
- ATP [cytosol] + H2O [cytosol] + Manganese [extracellular space] → ADP [cytosol] + H+ [cytosol] + Manganese [cytosol] + Phosphate [cytosol]. Manganese transport via ABC system (EC 3.6.3.35), encoded by gnl_extdb_pgaptmp_000904 or gnl_extdb_pgaptmp_002107 or (gnl_extdb_pgaptmp_000813 and gnl_extdb_pgaptmp_000814) or (gnl_extdb_pgaptmp_000902 and gnl_extdb_pgaptmp_000903 and gnl_extdb_pgaptmp_000904) or (gnl_extdb_pgaptmp_000902 and gnl_extdb_pgaptmp_000903 and gnl_extdb_pgaptmp_002941).
- H+ [periplasm] + Manganese [cytosol] ⇌ H+ [cytosol] + Manganese [periplasm]. Manganese (Mn+2) transport out via proton antiport (periplasm), encoded by gnl_extdb_pgaptmp_000228.
- ATP [cytosol] + H2O [cytosol] + Manganese [periplasm] → ADP [cytosol] + H+ [cytosol] + Manganese [cytosol] + Phosphate [cytosol]. Manganese Mn2 transport via ABC system periplasm (EC 3.6.3.35), encoded by gnl_extdb_pgaptmp_000866 or gnl_extdb_pgaptmp_001628.
- H+ [periplasm] + Manganese [periplasm] → H+ [cytosol] + Manganese [cytosol]. Manganese (Mn+2) transport in via proton symport (periplasm), encoded by gnl_extdb_pgaptmp_000866.
- H+ [extracellular space] + Manganese [extracellular space] → H+ [cytosol] + Manganese [cytosol]. Manganese transport in via proton symport, encoded by gnl_extdb_pgaptmp_002505.
- H+ + Nicotinamide adenine dinucleotide - reduced + Ubiquinone-8 → Nicotinamide adenine dinucleotide + Ubiquinol-8 in the cytosol. NADH dehydrogenase (ubiquinone-8 ), encoded by gnl_extdb_pgaptmp_001011 or gnl_extdb_pgaptmp_001648 or gnl_extdb_pgaptmp_002051.
- 2-Demethylmenaquinone 8 + H+ + Nicotinamide adenine dinucleotide - reduced → 2-Demethylmenaquinol 8 + Nicotinamide adenine dinucleotide in the cytosol. NADH dehydrogenase (demethylmenaquinone-8 & 0 protons), encoded by gnl_extdb_pgaptmp_001011 or gnl_extdb_pgaptmp_001648.
- Hydrogen peroxide + H+ + Nicotinamide adenine dinucleotide - reduced → 2 H2O + Nicotinamide adenine dinucleotide in the cytosol. NADH peroxidase (EC 1.11.1.1), encoded by gnl_extdb_pgaptmp_000481 or gnl_extdb_pgaptmp_000728.
- ATP + Nicotinamide adenine dinucleotide → ADP + H+ + Nicotinamide adenine dinucleotide phosphate in the cytosol. NAD kinase (EC 2.7.1.23), encoded by gnl_extdb_pgaptmp_000584.
- H+ + Nicotinamide adenine dinucleotide phosphate - reduced + Ubiquinone-8 → Nicotinamide adenine dinucleotide phosphate + Ubiquinol-8 in the cytosol. NADPH Quinone Reductase (Ubiquinone-8), encoded by gnl_extdb_pgaptmp_001684 or gnl_extdb_pgaptmp_002051.
- ATP [cytosol] + H2O [cytosol] + Sodium [cytosol] → ADP [cytosol] + H+ [cytosol] + Sodium [extracellular space] + Phosphate [cytosol]. Sodium transport out via ABC system (EC 3.6.3.15, 3.6.3.7), encoded by gnl_extdb_pgaptmp_001487.
- H+ [extracellular space] + Sodium [cytosol] → H+ [cytosol] + Sodium [extracellular space]. Sodium proton antiporter  HNA is 11, encoded by gnl_extdb_pgaptmp_000056 or gnl_extdb_pgaptmp_001676 or gnl_extdb_pgaptmp_002316.
- 2 H+ [extracellular space] + Sodium [cytosol] → 2 H+ [cytosol] + Sodium [extracellular space]. Sodium proton antiporter (H:NA is 2), encoded by gnl_extdb_pgaptmp_000335.
- GDP + H2O → GMP + H+ + Phosphate in the cytosol. Nucleoside diphosphatase  GDP (EC 3.6.1.42, 3.6.1.5, 3.6.1.6), encoded by gnl_extdb_pgaptmp_000493.
- ATP + GDP ⇌ ADP + GTP in the cytosol. Nucleoside-diphosphate kinase (ATP:GDP) (EC 2.7.4.6), encoded by gnl_extdb_pgaptmp_000340.
- ATP + UDP ⇌ ADP + UTP in the cytosol. Nucleoside-diphosphate kinase (ATP:UDP) (EC 2.7.4.6), encoded by gnl_extdb_pgaptmp_000340.
- ATP + Ammonium + UTP → ADP + CTP + 2 H+ + Phosphate in the cytosol. CTP synthase  NH3 (EC 6.3.4.2), encoded by gnl_extdb_pgaptmp_000211.
- Alpha-D-Galactose 1-phosphate + H+ + UTP ⇌ Diphosphate + UDPgalactose in the cytosol. Galactose 1 phosphate uridylyltransferase (EC 2.7.7.10, 2.7.7.64), encoded by gnl_extdb_pgaptmp_001698.
- UDPglucose ⇌ UDPgalactose in the cytosol. UDPglucose 4-epimerase (EC 5.1.3.2), encoded by gnl_extdb_pgaptmp_001554 or gnl_extdb_pgaptmp_001697.
- D-Glucose 1-phosphate + H+ + UTP → Diphosphate + UDPglucose in the cytosol. UTP-glucose-1-phosphate uridylyltransferase (irreversible) (EC 2.7.7.64, 2.7.7.9), encoded by gnl_extdb_pgaptmp_000152.
- 2400 CDPglycerol + Diglucosyl 1 2 diacylglycerol + 2400 UDPglucose → 2400 CMP + 4800 H+ + Lipoteichoic acid n24 linked glucose substituted C26236H47072O25500P2400 + 2400 UDP in the cytosol. Lipoteichoic acid synthesis  n24   linked  glucose substituted, no gene assigned.
- 0.01 1 2 diacylglycerol + 2 UDPglucose → 0.01 Diglucosyl 1 2 diacylglycerol + 2 H+ + 2 UDP in the cytosol. UDP glucosyltransferase  diglucosyl, no gene assigned.
- 2400 CDPglycerol + Diglucosyl 1 2 diacylglycerol → 2400 CMP + 2400 H+ + Lipoteichoic acid n24 linked unsubstituted C11836H23072O13500P2400 in the cytosol. Lipoteichoic acid synthesis  n24   linked  unsubstituted, no gene assigned.
- H2O + UTP → H+ + Diphosphate + UMP in the cytosol. Nucleoside triphosphate pyrophosphorylase (utp) (EC 3.6.1.8, 3.6.1.9), encoded by gnl_extdb_pgaptmp_000998.
- Ammonium [extracellular space] ⇌ Ammonium [cytosol]. Ammonia reversible transport, encoded by gnl_extdb_pgaptmp_001685.
- Ammonium [extracellular space] ⇌ Ammonium [periplasm]. Ammonia transport via diffusion (extracellular to periplasm), spontaneous (no gene).
- Ammonium [periplasm] ⇌ Ammonium [cytosol]. Ammonia reversible transport (periplasm), spontaneous (no gene).